propanoyl-CoA degradation II in an organism or community that the file does not name
Subsystem of ecoli_k12_genome (kshitijtandon/fisabio-gapseq-workshop), a genome-scale metabolic model of an organism or community that the file does not name. It holds 15 reactions and 5 genes.

reaction | equation | compartment | EC | gene rule | PMID
3-Hydroxy-2-methylpropanoyl-CoA hydrolase | H2O + 3-Hydroxyisobutyryl-CoA -> 2 H+ + CoA + 3-Hydroxyisobutyrate | cytosol | 3.1.2.4 | NP_415911.1 | -
(S)-3-Hydroxyisobutyryl-CoA hydrolase | H2O + (S)-3-Hydroxyisobutyryl-CoA -> H+ + CoA + 3-Hydroxyisobutyrate | cytosol | 3.1.2.4 | NP_415911.1 | -
acyl-CoA oxidase (octadecanoyl-CoA), peroxisomal | H+ + O2 + strcoa -> H2O2 + (2E)-Octadecenoyl-CoA | cytosol | 1.3.3.6 | - | -
acyl-CoA oxidase (hexadecanoyl-CoA), peroxisomal | O2 + Palmitoyl-CoA -> H2O2 + (2E)-Hexadecenoyl-CoA | cytosol | 1.3.3.6 | - | -
acyl-CoA oxidase | O2 + Myristoyl-CoA -> H2O2 + (2E)-Tetradecenoyl-CoA | cytosol | 1.3.3.6 | - | -
acyl-CoA oxidase (dodecanoyl-CoA), peroxisomal | O2 + Lauroyl-CoA -> H2O2 + (2E)-Dodecenoyl-CoA | cytosol | 1.3.3.6 | - | -
acyl-CoA oxidase (decanoyl-CoA), peroxisomal | O2 + Decanoyl-CoA -> H2O2 + (2E)-Decenoyl-CoA | cytosol | 1.3.3.6 | - | -
3-Hydroxy-2-methylpropanoyl-CoA hydrolase | H2O + 3-Hydroxyisobutyryl-CoA -> 2 H+ + CoA + (2R)-3-hydroxy-2-methylpropanoate | cytosol | 3.1.2.4 | NP_415911.1 | -
3-Oxopropanoate:NAD+ oxidoreductase (decarboxylating, CoA-acetylating) | NAD + CoA + 3-Oxopropanoate -> CO2 + NADH + Acetyl-CoA | cytosol | 1.2.1.18 | NP_415903.4 | -
3-Oxopropanoate:NADP+ oxidoreductase (decarboxylating, CoA-acetylating) | NADP + CoA + 3-Oxopropanoate -> CO2 + NADPH + Acetyl-CoA | cytosol | 1.2.1.18 | NP_415903.4 | -
3-oxopropanoate:NADP+ oxidoreductase (CoA-malonylating) | NADP + CoA + 3-Oxopropanoate <-> H+ + NADPH + Malonyl-CoA | cytosol | 1.2.1.18 | NP_415903.4 | -
3-hydroxypropanoate:NAD+ oxidoreductase | NAD + Hydracrylic acid <-> H+ + NADH + 3-Oxopropanoate | cytosol | 1.1.1.59 | NP_414845.1 | -
3-Hydroxypropionyl-CoA hydro-lyase | 3-Hydroxypropanoyl-CoA <-> H2O + Acrylyl-CoA | cytosol | 4.2.1.17 | NP_416843.1 or NP_418288.1 | -
3-hydroxypropionyl-CoA synthetase (ADP-forming) | H+ + ATP + CoA + Hydracrylic acid -> Phosphate + ADP + 3-Hydroxypropanoyl-CoA | cytosol | 3.1.2.4 | NP_415911.1 | -
rxn02261 | H2O + 3-Hydroxypropanoyl-CoA -> 2 H+ + CoA + Hydracrylic acid | cytosol | 3.1.2.4 | NP_415911.1 | -